# Cardiolipin Biosynthesis CL(11:0/14:0/i-24:0/i-24:0) (PW186002)

Organism: Homo sapiens
Category: Metabolic

## Summary
Cardiolipin (CL) is an important component of the inner mitochondrial membrane where it constitutes about 20% of the total lipid composition. It is essential for the optimal function of numerous enzymes that are involved in mitochondrial energy metabolism (Wikipedia). Cardiolipin biosynthesis occurs mainly in the mitochondria, but there also exists an alternative synthesis route for CDP-diacylglycerol that takes place in the endoplasmic reticulum. This second route may supplement this pathway. All membrane-localized enzymes are coloured dark green in the image. First, dihydroxyacetone phosphate (or glycerone phosphate) from glycolysis is used by the cytosolic enzyme glycerol-3-phosphate dehydrogenase [NAD(+)] to synthesize sn-glycerol 3-phosphate. Second, the mitochondrial outer membrane enzyme glycerol-3-phosphate acyltransferase esterifies an acyl-group to the sn-1 position of sn-glycerol 3-phosphate to form 1-acyl-sn-glycerol 3-phosphate (lysophosphatidic acid or LPA). Third, the enzyme 1-acyl-sn-glycerol-3-phosphate acyltransferase converts LPA into phosphatidic acid (PA or 1,2-diacyl-sn-glycerol 3-phosphate) by esterifying an acyl-group to the sn-2 position of the glycerol backbone. PA is then transferred to the inner mitochondrial membrane to continue cardiolipin synthesis. Fourth, magnesium-dependent phosphatidate cytidylyltransferase catalyzes the conversion of PA into CDP-diacylglycerol. Fifth, CDP-diacylglycerol--glycerol-3-phosphate 3-phosphatidyltransferase synthesizes phosphatidylglycerophosphate (PGP). Sixth, phosphatidylglycerophosphatase and protein-tyrosine phosphatase dephosphorylates PGP to form phosphatidylglycerol (PG). Last, cardiolipin synthase catalyzes the synthesis of cardiolipin by transferring a phosphatidyl group from a second CDP-diacylglycerol to PG. It requires a divalent metal cation cofactor.

## Reactions among these elements
1. Dihydroxyacetone phosphate + NADH => Glycerol 3-phosphate + NAD; enzyme: Glycerol-3-phosphate dehydrogenase [NAD(+)], cytoplasmic (GPD1)

## Proteins
Glycerol-3-phosphate dehydrogenase [NAD(+)], cytoplasmic (GPD1, P21695); 1-Acyl-sn-glycerol-3-phosphate acyltransferase epsilon (AGPAT5, Q9NUQ2); Phosphatidate cytidylyltransferase 2 (CDS2, O95674); CDP-diacylglycerol--glycerol-3-phosphate 3-phosphatidyltransferase, mitochondrial (PGS1, Q32NB8); Phosphatidylglycerophosphatase and protein-tyrosine phosphatase 1 (PTPMT1, Q8WUK0); Cardiolipin synthase (CRLS1, Q9UJA2); Glycerol-3-phosphate acyltransferase

## Genes in the diagram
GPAM

## Metabolites
CDP-DG(i-24:0/i-24:0); Coenzyme A; Cytidine monophosphate; Cytidine triphosphate; Dihydroxyacetone phosphate; Glycerol 3-phosphate; Hydrogen Ion; NAD; NADH; PG(16:0/16:0); Phosphate; Pyrophosphate; Tetradecanoyl-CoA ; Undecanoyl-CoA; Water

## References
PMID 16678169, PMID 21173190, PMID 22409430, PMID 18238778